One subsystem of PlantCoreMetabolism v1.3.0 (cropsinsilico/ODE_FBA_Photosynthesis2021), a genome-scale metabolic model of an organism or community that the file does not name: 5 reactions and 12 genes.

reaction | equation | compartment | EC | gene rule | PMID
FERREDOXIN--NITRITE-REDUCTASE-RXN:Ferredoxin--nitrite reductase | 8 H+ + 6 Reduced_ferredoxins + Nitrite -> NH3 + 2 H2O + 6 Oxidized_ferredoxins | plastid | 1.7.7.1 | Glyma.02G132100 or Glyma.07G212800 | -
NITRATE-REDUCTASE-NADH-RXN:NIL | Nitrate + NADH + H+ -> Nitrite + H2O + NAD | cytoplasm | 1.7.1.1 | Glyma.14G164900 or Glyma.14G165000 or Glyma.02G169500 | -
GLUTAMINESYN-RXN:Glutamate--ammonia ligase | 0.35 aATP + NH3 + L-Glutamate + 0.65 ATP -> 0.7 Pi + 0.5 aADP + 0.55 H+ + 0.5 ADP + L-Glutamine + 0.3 aPi | cytoplasm | 6.3.1.2 | Glyma.14G213200 or Glyma.14G213300 or Glyma.02G244000 or Glyma.02G243900 | -
GLUTAMINESYN-RXN:Glutamate--ammonia ligase | NH3 + 0.9 ATP + 0.1 aATP + L-Glutamate -> 0.8 ADP + 0.2 aADP + 0.9 H+ + L-Glutamine + Pi | mitochondrion | 6.3.1.2 | Glyma.14G213200 | -
GLUTAMINESYN-RXN:Glutamate--ammonia ligase | 0.9 ATP + NH3 + 0.1 aATP + L-Glutamate -> 0.9 H+ + 0.2 aADP + 0.8 ADP + Pi + L-Glutamine | plastid | 6.3.1.2 | Glyma.14G213200 or Glyma.12G109200 or Glyma.15G102000 or Glyma.02G127500 | -

Subsystem: nitratereductionII(assimilatory)